Lactobacillus reuteri strain 117r (Tjmoutinho/Lactobacillus): Peptidoglycan biosynthesis
Organism: Limosilactobacillus reuteri
7 reactions and 4 genes.
The model file names no subsystems; reactions are grouped by the subsystem or pathway that their identifiers have in BiGG, VMH, KEGG or MetaCyc, so a group may be only a fragment of its pathway.

- ATP + L-Lysine + UDP-N-acetylmuramoyl-L-alanyl-D-glutamate <-> ADP + Phosphate + H+ + UDP-N-acetylmuramoyl-L-alanyl-D-glutamyl-L-lysine in the cytosol. UDP-N-acetylmuramoyl-L-alanyl-D-glutamate:L-lysine gamma-ligase (ADP-forming) (EC 6.3.2.7), encoded by 1598_._324_._peg_._1318.
- H2O + Bactoprenyl diphosphate -> Phosphate + 2 H+ + Undecaprenylphosphate in the cytosol. Undecaprenyl-diphosphate phosphohydrolase (EC 3.6.1.27), no gene assigned.
- Undecaprenylphosphate + UDPMurAc(oyl-L-Ala-D-gamma-Glu-L-Lys-D-Ala-D-Ala) <-> UMP + MurAc(oyl-L-Ala-D-gamma-Glu-L-Lys-D-Ala-D-Ala)-diphospho- undecaprenol in the cytosol. UDPMurAc(oyl-L-Ala-D-gamma-Glu-L-Lys-D-Ala-D-Ala):undecaprenyl-phosphate phospho-N-acetylmuramoyl-pentapeptide-transferase (EC 2.7.8.13), encoded by 1598_._324_._peg_._2091.
- Undecaprenylphosphate + UDP-N-acetylmuramoyl-L-alanyl-D-glutamyl-6-carboxy-L-lysyl-D-alanyl- D-alanine <-> UMP + Undecaprenyl-diphospho-N-acetylmuramoyl-L-alanyl-D-glutamyl-meso-2-6-diaminopimeloyl-D-alanyl-D-alanine in the cytosol. UDP-N-acetylmuramoyl-L-alanyl-gamma-D-glutamyl-meso-2,6-diaminopimeloyl-D-alanyl-D-alanine:undecaprenyl-phosphate phospho-N-acetylmuramoyl-pentapeptide-transferase (EC 2.7.8.13), encoded by 1598_._324_._peg_._2091.
- UDP-N-acetylglucosamine + Undecaprenyl-diphospho-N-acetylmuramoyl-L-alanyl-D-glutamyl-meso-2-6-diaminopimeloyl-D-alanyl-D-alanine <-> UDP + Undecaprenyl-diphospho-N-acetylmuramoyl--N-acetylglucosamine-L-ala-D-glu-meso-2-6-diaminopimeloyl-D-ala-D-ala in the cytosol. UDP-N-acetyl-D-glucosamine:undecaprenyl-diphospho-N-acetylmuramoyl-L-alanyl-gamma-D-glutamyl-meso-2,6-diaminopimeloyl-D-alanyl-D-alanine 4-beta-N-acetylglucosaminlytransferase (EC 2.4.1.227), encoded by 1598_._324_._peg_._2089.
- UDP-N-acetylglucosamine + MurAc(oyl-L-Ala-D-gamma-Glu-L-Lys-D-Ala-D-Ala)-diphospho- undecaprenol <-> UDP + Undecaprenyl-diphospho-N-acetylmuramoyl-(N-acetylglucosamine)-L-alanyl-gamma-D-glutamyl-L-lysyl-D-alanyl-D-alanine in the cytosol. UDP-N-acetyl-D-glucosamine:N-acetyl-alpha-D-muramyl(oyl-L-Ala-gamma-D-Glu-L-Lys-D-Ala-D-Ala)-diphosphoundecaprenol 4-beta-N-acetylglucosaminlytransferase (EC 2.4.1.227), encoded by 1598_._324_._peg_._2089.
- ATP + NH3 + Undecaprenyl-diphospho-N-acetylmuramoyl-(N-acetylglucosamine)-L-alanyl-gamma-D-glutamyl-L-lysyl-D-alanyl-D-alanine -> ADP + Phosphate + H+ + Undecaprenyl-diphospho-N-acetylmuramoyl-(N-acetylglucosamine)-L-alanyl-D-isoglutaminyl-L-lysyl-D-alanyl-D-alanine in the cytosol. Undecaprenyl-diphospho-N-acetylmuramoyl-(N-acetylglucosamine)-L-alanyl-gamma-D-glutamyl-L-lysyl-D-alanyl-D-alanine:ammonia ligase (ADP-forming) (EC 6.3.5.-), encoded by 1598_._324_._peg_._1311.

Genes: 1598_._324_._peg_._2089, 1598_._324_._peg_._2091, 1598_._324_._peg_._1318, 1598_._324_._peg_._1311